AGORA2 Staphylococcus aureus subsp aureus 091751: Fructose and mannose metabolism
Organism: Staphylococcus aureus subsp aureus 091751
6 reactions and 6 genes.

1. D-Fructose 1-Phosphate D-Glyceraldehyde-3-Phosphate-Lyase, EC 4.1.2.13
   D-Fructose 1-phosphate <-> Dihydroxyacetone phosphate + D-Glyceraldehyde  (cytosol)
   Genes: S091751_RS05870

2. Hexokinase (D-Mannose:ATP), EC 2.7.1.1, 2.7.1.7
   ATP + D-Mannose -> ADP + H+ + D-Mannose 6-phosphate  (cytosol)

3. Mannose-6-Phosphate Isomerase, EC 5.3.1.8
   D-Mannose 6-phosphate <-> D-Fructose 6-phosphate  (cytosol)
   Genes: S091751_RS09140 or S091751_RS09305

4. mannitol-1-phosphate 5-dehydrogenase, EC 1.1.1.17
   D-Mannitol 1-phosphate + NAD+ <-> D-Fructose 6-phosphate + H+ + NADH  (cytosol)
   Genes: S091751_RS09360

5. Phosphomannomutase, EC 5.4.2.8
   D-Mannose 1-phosphate <-> D-Mannose 6-phosphate  (cytosol)
   Genes: S091751_RS16615

6. Hexokinase (D-Fructose:ATP), EC 2.7.1.1, 2.7.1.4
   ATP + D-Fructose -> ADP + D-Fructose 6-phosphate + H+  (cytosol)
   Genes: S091751_RS06595

Genes: S091751_RS05870, S091751_RS06595, S091751_RS09360, S091751_RS09140, S091751_RS09305, S091751_RS16615